Exchange and demand reactions in an organism or community that the file does not name
Subsystem of S69_minglc_871_04-11-2021 (andreas-wagner-uzh/community-assembly-2022), a genome-scale metabolic model of an organism or community that the file does not name. It holds 315 reactions.

Boundary reactions, extracellular space, leaves the system: g3ps; Glucuronate; kdo2-lipid iva; D-Lactate; progly; 3'-CMP; octanoate; Succinate; Pyruvate; Acetaldehyde; malttr; hacolipa; acolipa; glyc3p; ttdca; din; udpacgal; gtp; for; chol; 3amp; glcr; no; 3gmp; gal; idon-L; fald; 3ump; tyr-L; trp-L; D-Malate; acmum; tyrp; tre; adn; cit; csn; fuc-L; arab-L; pppn; ins; udpgal; g3pi; galctn-L; dca; tma; butso3; so2; ddca; cgly; LalaDgluMdapDala; manglyc; adocbl; malthx; ala-L; gly; gthrd; fecrm; xyl-D; fe3; maltpt; no3; so3; cys-D; melib; lipa_cold; skm; feenter; asn-L; cytd; xylu-L; fe3dhbzs; feoxam; udpg; oxam; ptrc; thm; dgmp; ac; peamn; duri; cpgn; 4hba; acac; cys-L; uacgam; gmp; glyc; 3hcinnm; gam6p; his-L; eca4colipa; h2o2; etoh; gua; ade; ump; 23cump; sulfac; rib-D; acgam; 12ppd-R; nac; xmp; 12ppd-S; cbl1; 3hpppn; colipa; 4-hydroxy-5-methyl-3(2H)-furanone; gam; cpgn-un; metsox-S-L; dump; ser-D; cu; 2,5-Diaminopentanoate; tmao; thrp; halipa; fruur; gln-L; glyb; no2; 23cgmp; pro-L; acnam; hdca; n2o; lys-L; akg; hxan; frulys; ile-L; uri; mso3; pacald; lipa; lac-L; man6p; 23dappa; 26dap-M; glyald; taur; 23ccmp; enlipa; pnto-R; dimp; fe3hox; dtmp; glyc2p.

Boundary reactions, extracellular space, leaves the system: gdp; psclys; 2ddglcn; dms; nmn; ppt; mnl; Sorbitol; 5dglcn; alltn; acser; 34dhpac; hxa; tym; tartr-L; inost; g3pg; 14glucan; alaala; but; cmp; ppa; enter; ser-L; f6p; galct-D; anhgm; xtsn; etha; aacald; asp-L; ura; dAMP; fe3dcit; 4abut; metsox-R-L; rmn; 15dap; xan; dopa; glyclt; 23camp; fru; ocdcea; ocdca; galur; pser-L; dcyt; thr-L; hdcea; malt; fe3hox-un; tcynt; gal1p; hom-L; met-D; indole; r5p; g1p; dha; thym; g3pc; sucr; ttdcea; dgsn; lyx-L; acgam1p; orot; galctn-D; cyan; met-L; ppal; cynt; thymd; dad-2; isetac; Fumarate; tsul; leu-L; ethso3; h2s; LalaDgluMdap; gal-bD; ascb-L; pheme; imp; val-L; gsn; ala-B; glu-L; arg-L; dmso; all-D; amp; minohp; urea; acmana; arbtn; arbtn; g3pe; h2; dcmp; fecrm-un; Glycerate; 5'-deoxyribose; acgal; feoxam-un; galt; maltttr; lcts; agm; ala-D; glcn; mmet; spmd; glcur1p; udpglcur; g6p; acgal1p; phe-L; man; mal-L; 4hoxpacd; 3-Hydroxypropanoate; C01013; 5-Methylthio-D-ribose; C03089; L-alanine-D-glutamate; L-alanine-L-glutamate; Arbutin; C06186; Aerobactin; Biotin; C00120; N,N'-diacetylchitobiose; C01674; Core oligosaccharide lipid A diphosphate; fe3hox-un; feoxam-un; L-Galactonate; C15930; Lipoate; C00725; Methanol; C00132; metsox_S__L_e; L-Methionine Sulfoxide; Pyridoxamine; C00534; Pyridoxal; C00250; Pyridoxine; C00314; Quinate; C00296; D-tartrate; C02107.

Boundary reactions, extracellular space, both ways: mg2; o2; cu2; so4; glc-D; pi; h2o; ca2; co2; mobd; Chloride; fe2; mn2; ni2; zn2; cobalt2; k; h; nh4; Chloride; C00698.

Boundary reactions, cytosol, leaves the system: 4crsol; amob.